Cardiolipin Biosynthesis CL(13:0/15:0/a-15:0/21:0) (SMP0226028)

Organism: Homo sapiens
Category: Metabolite Pathway / Metabolic

Description
Cardiolipin (CL) is an important component of the inner mitochondrial membrane where it constitutes about 20% of the total lipid composition. It is essential for the optimal function of numerous enzymes that are involved in mitochondrial energy metabolism (Wikipedia). Cardiolipin biosynthesis occurs mainly in the mitochondria, but there also exists an alternative synthesis route for CDP-diacylglycerol that takes place in the endoplasmic reticulum. This second route may supplement this pathway. All membrane-localized enzymes are coloured dark green in the image. First, dihydroxyacetone phosphate (or glycerone phosphate) from glycolysis is used by the cytosolic enzyme glycerol-3-phosphate dehydrogenase [NAD(+)] to synthesize sn-glycerol 3-phosphate. Second, the mitochondrial outer membrane enzyme glycerol-3-phosphate acyltransferase esterifies an acyl-group to the sn-1 position of sn-glycerol 3-phosphate to form 1-acyl-sn-glycerol 3-phosphate (lysophosphatidic acid or LPA). Third, the enzyme 1-acyl-sn-glycerol-3-phosphate acyltransferase converts LPA into phosphatidic acid (PA or 1,2-diacyl-sn-glycerol 3-phosphate) by esterifying an acyl-group to the sn-2 position of the glycerol backbone. PA is then transferred to the inner mitochondrial membrane to continue cardiolipin synthesis. Fourth, magnesium-dependent phosphatidate cytidylyltransferase catalyzes the conversion of PA into CDP-diacylglycerol. Fifth, CDP-diacylglycerol--glycerol-3-phosphate 3-phosphatidyltransferase synthesizes phosphatidylglycerophosphate (PGP). Sixth, phosphatidylglycerophosphatase and protein-tyrosine phosphatase dephosphorylates PGP to form phosphatidylglycerol (PG). Last, cardiolipin synthase catalyzes the synthesis of cardiolipin by transferring a phosphatidyl group from a second CDP-diacylglycerol to PG. It requires a divalent metal cation cofactor.

References
PMID 16678169, PMID 21173190, PMID 22409430, PMID 18238778, PMID 16460752, PMID 24549054, PMID 7772607, PMID 14702039, PMID 17974005